Alanine, aspartate and glutamate metabolism in Lactiplantibacillus plantarum WCFS1
Subsystem of LPL_RA1 (Devlin-Moyer/macaw), a genome-scale metabolic model of Lactiplantibacillus plantarum WCFS1. It holds 9 reactions and 10 genes.

reaction | equation | compartment | EC | gene rule | PMID
L-glutamine:D-fructose-6-phosphate isomerase (deaminating); | L-Glutamine + D-Fructose 6-phosphate ⇌ L-Glutamate + D-Glucosamine 6-phosphate | system | 2.6.1.16 | lp_0822 | -
L-glutamate 1-carboxy-lyase (4-aminobutanoate-forming) | L-Glutamate ⇌ CO2 + 4-Aminobutanoate | system | 4.1.1.15 | lp_3420 | -
4-aminobutanoate:2-oxoglutarate aminotransferase | 2-Oxoglutarate + 4-Aminobutanoate ⇌ L-Glutamate + Succinate semialdehyde | system | 2.6.1.19 | lp_1721 | -
L-aspartate:L-glutamine amido-ligase (AMP-forming) | H2O + ATP + L-Aspartate + L-Glutamine ⇌ Diphosphate + AMP + L-Glutamate + L-Asparagine | system | 6.3.5.4 | lp_0980 or lp_3085 | -
L-aspartate:ammonia ligase (AMP-forming) | ATP + Ammonia + L-Aspartate ⇌ Diphosphate + AMP + L-Asparagine | system | 6.3.1.1, 6.3.5.4 | lp_0957 | -
L-Asparagine amidohydrolase | H2O + L-Asparagine ⇌ Ammonia + L-Aspartate | system | 3.5.1.1, 3.5.1.38, 3.5.5.4 | lp_2738 | -
L-aspartate ammonia-lyase (fumarate-forming) | L-Aspartate ⇌ Ammonia + Fumarate | system | 4.3.1.1 | lp_1112 or lp_2830 | -
succinate-semialdehyde:NAD+ oxidoreductase | H2O + NAD+ + Succinate semialdehyde ⇌ NADH + Succinate + H+ | system | 1.2.1.16, 1.2.1.24 | lp_3092 | -
succinate-semialdehyde:NADP+ oxidoreductase | H2O + NADP+ + Succinate semialdehyde ⇌ NADPH + Succinate + H+ | system | 1.2.1.16, 1.2.1.79 | lp_3092 | -